One subsystem of AGORA2 Bacillus cereus m1293, a genome-scale metabolic model of Bacillus cereus m1293, version 2.01: 4 reactions and 8 genes.

1. Retinol Dehydrogenase (All-Trans), EC 1.1.1.1, 1.1.1.105
   NAD+ + All-trans-Retinol <-> H+ + NADH + All-trans-Retinal  (cytosol)
   Genes: WP_000645257.1 or WP_000546061.1 or WP_001158503.1 or BCERE0001_RS20555 or BCERE0001_RS11365

2. Retinol Isomerase (11-Cis), EC 5.2.1.7
   All-trans-Retinol <-> 11-cis-retinol  (cytosol)
   Genes: WP_001231036.1

3. Long-Chain-Alcohol O-Fatty-Acyltransferase, EC 2.3.1.75, 2.3.1.76, 2.3.1.135
   Palmitoyl-CoA (n-C16:0CoA) + 11-cis-retinol <-> 11-Cis-Retinyl-Palmitate + CoA  (cytosol)
   Genes: WP_000067214.1 or BCERE0001_RS25910

4. Acyl-CoA:retinol O-acyltransferase
   Acyl coenzyme A + All-trans-Retinol <-> Retinyl Ester + CoA + H+  (cytosol)
   Genes: BCERE0001_RS25910 or WP_000067214.1

Genes: WP_000067214.1, BCERE0001_RS25910, WP_000645257.1, WP_000546061.1, WP_001158503.1, BCERE0001_RS20555, BCERE0001_RS11365, WP_001231036.1

Subsystem: Vitamin A metabolism